One subsystem of Path2Models BMID000000141330, a genome-scale metabolic model of Aromatoleum aromaticum (strain EbN1): 37 reactions and 81 genes.
The model assigns no subsystems; reactions are grouped by the KEGG pathway of their KEGG reaction, so a group may be only a fragment of its pathway. Arrows are two-way because the pipeline did not curate directions.

1. D-fructose-1,6-bisphosphate D-glyceraldehyde-3-phosphate-lyase (glycerone-phosphate-forming), EC 4.1.2.13
   D-fructofuranose 1,6-bisphosphate(4-) <-> D-glyceraldehyde 3-phosphate + glycerone phosphate  (intracellular)
   Genes: ebA1107 or MetaCyc_GJTA_596_MONOMER

2. ATP:D-fructose-6-phosphate 1-phosphotransferase, EC 2.7.1.11
   H(+) + D-fructofuranose 1,6-bisphosphate(4-) + ADP <-> ATP + beta-D-fructofuranose 6-phosphate(2-)  (intracellular)
   Genes: ebA5088 or ebA1191 or MetaCyc_GJTA_2925_MONOMER

3. D-Fructose-1,6-bisphosphate 1-phosphohydrolase, EC 3.1.3.11
   H2O + D-fructofuranose 1,6-bisphosphate(4-) <-> beta-D-fructofuranose 6-phosphate(2-) + phosphate  (intracellular)
   Genes: ebA1191 or ebA5088 or MetaCyc_GJTA_645_MONOMER

4. 3-Phosphoserine:2-oxoglutarate aminotransferase, EC 2.6.1.52
   2-oxoglutarate + O-phospho-L-serine <-> 3-phospho-hydroxypyruvate + L-glutamate  (intracellular)
   Genes: ebA907 or MetaCyc_GJTA_500_MONOMER

5. 3-Phospho-D-glycerate:NAD+ 2-oxidoreductase, EC 1.1.1.95
   H(+) + NADH(2-) + 3-phospho-hydroxypyruvate <-> 3-phospho-D-glycerate + NAD(+)  (intracellular)
   Genes: ebA6869 or MetaCyc_GJTA_3975_MONOMER

6. 2-Phospho-D-glycerate 2,3-phosphomutase, EC 5.4.2.1, 5.4.2.4
   3-phospho-D-glycerate <-> 2-phospho-D-glycerate  (intracellular)
   Genes: ebA1038 or ebA1052 or MetaCyc_GJTA_560_MONOMER or MetaCyc_GJTA_568_MONOMER or MetaCyc_GJTA_2291_MONOMER

7. 2-phospho-D-glycerate hydro-lyase (phosphoenolpyruvate-forming), EC 4.2.1.11
   H2O + phosphoenolpyruvate <-> 2-phospho-D-glycerate  (intracellular)
   Genes: ebA6162 or MetaCyc_GJTA_3572_MONOMER

8. ATP:(R)-glycerate 2-phosphotransferase, EC 2.7.1.165, 2.7.1.31
   H(+) + 2-phospho-D-glycerate + ADP <-> D-glycerate + ATP  (intracellular)
   Genes: MetaCyc_GJTA_2648_MONOMER

9. D-Glycerate:NAD+ 2-oxidoreductase, EC 1.1.1.26, 1.1.1.29, 1.1.1.79, 1.1.1.81
   H(+) + NADH(2-) + 3-hydroxypyruvate <-> D-glycerate + NAD(+)  (intracellular)
   Genes: ebA4615 or MetaCyc_GJTA_2648_MONOMER

10. (S)-malate:NAD+ oxidoreductase, EC 1.1.1.299, 1.1.1.37, 1.1.1.38
   H(+) + NADH(2-) + oxaloacetate <-> NAD(+) + (S)-malate  (intracellular)
   Genes: ebA6695 or MetaCyc_GJTA_3882_MONOMER

11. (S)-Malate:CoA ligase (ADP-forming), EC 6.2.1.9
   CoA + ATP + (S)-malate <-> (S)-malyl-CoA + ADP + phosphate  (intracellular)
   Genes: MetaCyc_GJTA_697_MONOMER

12. (3S)-3-carboxy-3-hydroxypropanoyl-CoA glyoxylate-lyase (acetyl-CoA-forming), EC 4.1.3.24
   acetyl-CoA(4-) + glyoxylate <-> (S)-malyl-CoA  (intracellular)

13. Formate:NAD+ oxidoreductase, EC 1.2.1.2
   formate + NAD(+) <-> NADH(2-) + CO(2)  (intracellular)
   Genes: ebA2749 or ebA2933 or ebA2935 or ebA2936 or MetaCyc_GJTA_1566_MONOMER or MetaCyc_GJTA_1672_MONOMER or MetaCyc_GJTA_1673_MONOMER or MetaCyc_GJTA_2397_MONOMER or MetaCyc_GJTA_1670_MONOMER

14. pyruvate:ferredoxin 2-oxidoreductase (CoA-acetylating), EC 1.2.7.-, 1.2.7.1
   H(+) + CO(2) + reduced ferredoxin + acetyl-CoA(4-) <-> CoA + oxidized ferredoxin + pyruvate  (intracellular)
   Genes: ebA5397 or ebA5399 or ebA5401 or ebB191 or ebA133 or ebA135 or ebA136 or ebA2186 or ebA2187 or ebA2188 or ebA6683

15. ATP:pyruvate,water phosphotransferase, EC 2.7.9.2
   H2O + pyruvate + ATP <-> 2 H(+) + AMP + phosphoenolpyruvate + phosphate  (intracellular)
   Genes: ebA3143 or ebA5781 or ebA5830 or ebA1105 or MetaCyc_GJTA_3360_MONOMER

16. phosphate:oxaloacetate carboxy-lyase (adding phosphate;phosphoenolpyruvate-forming), EC 4.1.1.31
   H(+) + oxaloacetate + phosphate <-> CO(2) + H2O + phosphoenolpyruvate  (intracellular)
   Genes: ebA1167 or ebA4040

17. formate:NADP+ oxidoreductase, EC 1.2.1.2, 1.2.1.43
   formate + NADP(+) <-> CO(2) + NADPH  (intracellular)
   Genes: ebA2749 or ebA2933 or ebA2935 or ebA2936 or MetaCyc_GJTA_1566_MONOMER or MetaCyc_GJTA_1672_MONOMER or MetaCyc_GJTA_1673_MONOMER

18. S-(hydroxymethyl)glutathione dehydrogenase, EC 1.-.-.-, 1.1.1.284
   H(+) + NADH(2-) + S-formylglutathionate(1-) <-> S-(hydroxymethyl)glutathione(1-) + NAD(+)  (intracellular)
   Genes: ebA5713

19. S-(hydroxymethyl)glutathione synthase, EC 4.4.1.22
   formaldehyde + glutathione <-> S-(hydroxymethyl)glutathione(1-)  (intracellular)

20. methanol:NAD+ oxidoreductase, EC 1.1.1.244
   H(+) + NADH(2-) + formaldehyde <-> methanol + NAD(+)  (intracellular)
   Genes: ebA2102

21. Methanol:oxygen oxidereductase, EC 1.1.3.13
   hydrogen peroxide + formaldehyde <-> methanol + dioxygen  (intracellular)
   Genes: ebA2102

22. methanol:ferricytochrome-c oxidoreductase, EC 1.1.2.7
   2 H(+) + 2 ferrocytochrome c + formaldehyde <-> methanol + 2 ferricytochrome c  (intracellular)
   Genes: ebA2102

23. Formaldehyde:NAD+ oxidoreductase, EC 1.2.1.22, 1.2.1.24, 1.2.1.3, 1.2.1.32, 1.2.1.46, 1.5.1.12
   H2O + formaldehyde + NAD(+) <-> 2 H(+) + NADH(2-) + formate  (intracellular)
   Genes: MetaCyc_GJTA_3290_MONOMER

24. S-Formylglutathione hydrolase, EC 3.1.2.12
   H2O + S-formylglutathionate(1-) <-> H(+) + formate + glutathione  (intracellular)
   Genes: ebA5712 or MetaCyc_GJTA_3289_MONOMER

25. L-glutamate:coenzyme F420-0 ligase (GDP-forming), EC 6.3.2.31
   H(+) + F420-0(2-) + GTP + L-glutamate <-> H(+) + coenzyme F420-1(3-) + GDP(2-) + phosphate  (intracellular)
   Genes: p2A347

26. L-glutamate:coenzyme F420-1 ligase (GDP-forming), EC 6.3.2.34
   H(+) + coenzyme F420-1(3-) + GTP + L-glutamate <-> H(+) + GDP(2-) + coenzyme gamma-F420-2(4-) + phosphate  (intracellular)
   Genes: p2A347

27. O-phospho-L-serine phosphohydrolase, EC 3.1.3.2, 3.1.3.26, 3.1.3.3, 3.1.3.8
   H2O + O-phospho-L-serine <-> L-serine + phosphate  (intracellular)
   Genes: ebA3466 or ebA6034 or MetaCyc_GJTA_1975_MONOMER or MetaCyc_GJTA_3498_MONOMER

28. 5,10-Methylenetetrahydrofolate:glycine hydroxymethyltransferase, EC 2.1.2.1
   (6R)-5,10-methylenetetrahydrofolate + H2O + glycine <-> L-serine + (6S)-5,6,7,8-tetrahydrofolate  (intracellular)
   Genes: ebA1042 or ebA6126 or MetaCyc_GJTA_561_MONOMER

29. 5,10-methylenetetrahydromethanopterin:glycine hydroxymethyltransferase, EC 2.1.2.-, 2.1.2.1
   H2O + glycine + 5,10-methylenetetrahydromethanopterin(3-) <-> L-serine + 5,6,7,8-tetrahydromethanopterin(3-)  (intracellular)
   Genes: ebA1042

30. L-Serine:glyoxylate aminotransferase, EC 2.6.1.45
   L-serine + glyoxylate <-> glycine + 3-hydroxypyruvate  (intracellular)
   Genes: ebA1042

31. acetyl-CoA:phosphate acetyltransferase, EC 2.3.1.8
   CoA + acetyl phosphate(2-) <-> acetyl-CoA(4-) + phosphate  (intracellular)
   Genes: ebA2247 or MetaCyc_GJTA_1258_MONOMER

32. Acetate:CoA ligase (AMP-forming), EC 6.2.1.1
   diphosphate(3-) + AMP + acetyl-CoA(4-) <-> CoA + acetate + ATP  (intracellular)
   Genes: ebA1206 or ebA172 or ebA4717 or MetaCyc_GJTA_1231_MONOMER or MetaCyc_GJTA_97_MONOMER or MetaCyc_GJTA_170_MONOMER or MetaCyc_GJTA_655_MONOMER or MetaCyc_GJTA_2674_MONOMER or MetaCyc_GJTA_3316_MONOMER

33. ATP:acetate phosphotransferase, EC 2.7.2.1, 2.7.2.15
   acetyl phosphate(2-) + ADP <-> acetate + ATP  (intracellular)
   Genes: ebA2248 or ebA4979 or MetaCyc_GJTA_1259_MONOMER

34. methylamine:amicyanin oxidoreductase (deaminating), EC 1.4.9.1
   NH4(+) + a reduced amicyanin + formaldehyde <-> Amicyanin + H2O + methylammonium  (intracellular)
   Genes: ebA2235

35. (2S)-lactyl-2-diphospho-5'-guanosine:7,8-didemethyl-8-hydroxy-5-deazariboflavin lactylphosphotransferase, EC 2.7.8.28
   H(+) + GMP(3-) + F420-0(2-) <-> 7,8-didemethyl-8-hydroxy-5-deazariboflavin + L-lactyl-2-diphospho-5'-guanosine  (intracellular)
   Genes: p2A344 or MetaCyc_GJTA_4351_MONOMER

36. 4-hydroxyphenylpyruvate:5-amino-6-(D-ribitylamino)uracil 4-hydroxybenzyltransferase, EC 2.5.1.77
   3 H(+) + NH4(+) + 7,8-didemethyl-8-hydroxy-5-deazariboflavin + oxalate(2-) + 2 5'-deoxyadenosine + 2 L-methionine zwitterion <-> H(+) + 3-(4-hydroxyphenyl)pyruvate + 2 S-adenosyl-L-methionine + H2O + 5-amino-6-(D-ribitylamino)uracil  (intracellular)
   Genes: MetaCyc_GJTA_4354_MONOMER

37. GTP:2-phospho-L-lactate guanylyltransferase, EC 2.7.7.68
   H(+) + (2S)-2-phospholactate + GTP <-> diphosphate(3-) + L-lactyl-2-diphospho-5'-guanosine  (intracellular)
   Genes: p2A342

Genes: ebA1107, MetaCyc_GJTA_596_MONOMER, ebA6162, MetaCyc_GJTA_3572_MONOMER, ebA1038, ebA1052, MetaCyc_GJTA_560_MONOMER, MetaCyc_GJTA_568_MONOMER, MetaCyc_GJTA_2291_MONOMER, ebA5088, ebA1191, MetaCyc_GJTA_2925_MONOMER, MetaCyc_GJTA_645_MONOMER, ebA5397, ebA5399, ebA5401, ebB191, ebA133, ebA135, ebA136, ebA2186, ebA2187, ebA2188, ebA6683, ebA1206, ebA172, ebA4717, MetaCyc_GJTA_1231_MONOMER, MetaCyc_GJTA_97_MONOMER, MetaCyc_GJTA_170_MONOMER, MetaCyc_GJTA_655_MONOMER, MetaCyc_GJTA_2674_MONOMER, MetaCyc_GJTA_3316_MONOMER, ebA6695, MetaCyc_GJTA_3882_MONOMER, ebA6869, MetaCyc_GJTA_3975_MONOMER, ebA907, MetaCyc_GJTA_500_MONOMER, ebA3466, ebA6034, MetaCyc_GJTA_1975_MONOMER, MetaCyc_GJTA_3498_MONOMER, ebA1042, ebA6126, MetaCyc_GJTA_561_MONOMER, ebA4615, MetaCyc_GJTA_2648_MONOMER, ebA2247, MetaCyc_GJTA_1258_MONOMER, ebA2248, ebA4979, MetaCyc_GJTA_1259_MONOMER, ebA1167, ebA4040, ebA3143, ebA5781, ebA5830, ebA1105, MetaCyc_GJTA_3360_MONOMER, ebA2749, ebA2933, ebA2935, ebA2936, MetaCyc_GJTA_1566_MONOMER, MetaCyc_GJTA_1672_MONOMER, MetaCyc_GJTA_1673_MONOMER, MetaCyc_GJTA_2397_MONOMER, MetaCyc_GJTA_1670_MONOMER, ebA5712, MetaCyc_GJTA_3289_MONOMER, ebA5713, ebA2235, p2A344, MetaCyc_GJTA_4351_MONOMER, p2A342, p2A347, ebA2102, MetaCyc_GJTA_3290_MONOMER, MetaCyc_GJTA_697_MONOMER, MetaCyc_GJTA_4354_MONOMER

Subsystem: Methane metabolism